# Microbial metabolism in diverse environments - Sinorhizobium americanum (part 1 of 3)
KEGG pathway same01120
Organism: Sinorhizobium americanum (Prokaryotes > Bacteria > Alphaproteobacteria > Sinorhizobium)
Projected from a reference pathway through KEGG orthologs, so not all of it need apply to this organism.
Class: Pathway map

[Reductive pentose phosphate cycle (Calvin cycle) (module M00165, complete in this genome)]
1. CO2 + D-Ribulose 1,5-bisphosphate <=> 3-Phospho-D-glycerate. D-Ribulose 1,5-bisphosphate + CO2 + H2O <=> 2 3-Phospho-D-glycerate (R00024, EC 4.1.1.39). Catalysed by ribulose-bisphosphate carboxylase large chain: cbbL (SAMCFNEI73_pC0391); ribulose-bisphosphate carboxylase small chain: cbbS (SAMCFNEI73_pC0390).
2. 3-Phospho-D-glycerate <=> 3-Phospho-D-glyceroyl phosphate. ATP + 3-Phospho-D-glycerate <=> ADP + 3-Phospho-D-glyceroyl phosphate (R01512, EC 2.7.2.3). Catalysed by phosphoglycerate kinase: pgk (SAMCFNEI73_Ch3182).
3. 3-Phospho-D-glyceroyl phosphate <=> D-Glyceraldehyde 3-phosphate. D-Glyceraldehyde 3-phosphate + Orthophosphate + NAD+ <=> 3-Phospho-D-glyceroyl phosphate + NADH + H+ (R01061, EC 1.2.1.12). Catalysed by glyceraldehyde 3-phosphate dehydrogenase (phosphorylating): gap (SAMCFNEI73_Ch3180).
4. D-Glyceraldehyde 3-phosphate <=> Glycerone phosphate (R01015, EC 5.3.1.1). Catalysed by triosephosphate isomerase (TIM): tpiA (SAMCFNEI73_Ch1567).
5. D-Glyceraldehyde 3-phosphate + Glycerone phosphate <=> D-Fructose 1,6-bisphosphate. D-Fructose 1,6-bisphosphate <=> Glycerone phosphate + D-Glyceraldehyde 3-phosphate (R01068, EC 4.1.2.13). Catalysed by fructose-bisphosphate aldolase, class I: fbaB (SAMCFNEI73_Ch3183); fructose-bisphosphate aldolase, class II: cbbA (SAMCFNEI73_pC0392), cbbA (SAMCFNEI73_pC0956).
6. D-Fructose 1,6-bisphosphate <=> D-Fructose 6-phosphate. D-Fructose 1,6-bisphosphate + H2O <=> D-Fructose 6-phosphate + Orthophosphate (R00762, EC 3.1.3.11). Catalysed by fructose-1,6-bisphosphatase I: cbbF (SAMCFNEI73_pC0395).
7. D-Fructose 6-phosphate + D-Glyceraldehyde 3-phosphate <=> D-Erythrose 4-phosphate + D-Xylulose 5-phosphate (R01067, EC 2.2.1.1). Catalysed by transketolase: cbbT (SAMCFNEI73_Ch3179), SAMCFNEI73_pA0163, SAMCFNEI73_pA0164, cbbT (SAMCFNEI73_pC0393), SAMCFNEI73_pC1938, SAMCFNEI73_pC1939.
8. D-Erythrose 4-phosphate + Glycerone phosphate <=> Sedoheptulose 1,7-bisphosphate. Sedoheptulose 1,7-bisphosphate <=> Glycerone phosphate + D-Erythrose 4-phosphate (R01829, EC 4.1.2.13). Catalysed by fructose-bisphosphate aldolase, class I: fbaB; fructose-bisphosphate aldolase, class II: cbbA.
9. From the product of step 7: D-Erythrose 4-phosphate + D-Fructose 6-phosphate <=> Sedoheptulose 7-phosphate + D-Glyceraldehyde 3-phosphate. Sedoheptulose 7-phosphate + D-Glyceraldehyde 3-phosphate <=> D-Erythrose 4-phosphate + D-Fructose 6-phosphate (R08575, EC 2.2.1.2). Catalysed by transaldolase: tal (SAMCFNEI73_Ch3485).
10. From the product of step 8: Sedoheptulose 1,7-bisphosphate <=> Sedoheptulose 7-phosphate. Reaction R01845. No gene is listed for this step.
11. Sedoheptulose 7-phosphate + D-Glyceraldehyde 3-phosphate <=> D-Ribose 5-phosphate + D-Xylulose 5-phosphate (R01641, EC 2.2.1.1). Catalysed by transketolase: cbbT, SAMCFNEI73_pA0163, SAMCFNEI73_pA0164, SAMCFNEI73_pC1938, SAMCFNEI73_pC1939.
12. D-Ribose 5-phosphate <=> D-Ribulose 5-phosphate (R01056, EC 5.3.1.6). Catalysed by ribose 5-phosphate isomerase A: rpiA (SAMCFNEI73_Ch2080).
13. From the product of step 11: D-Xylulose 5-phosphate <=> D-Ribulose 5-phosphate. D-Ribulose 5-phosphate <=> D-Xylulose 5-phosphate (R01529, EC 5.1.3.1). Catalysed by ribulose-phosphate 3-epimerase: cbbE (SAMCFNEI73_Ch1906), cbbE (SAMCFNEI73_pC0388).
14. D-Ribulose 5-phosphate <=> D-Ribulose 1,5-bisphosphate. ATP + D-Ribulose 5-phosphate <=> ADP + D-Ribulose 1,5-bisphosphate (R01523, EC 2.7.1.19). Catalysed by phosphoribulokinase: cbbP (SAMCFNEI73_pC0394).

[Pentose phosphate pathway (Pentose phosphate cycle) (module M00004, complete in this genome)]
1. beta-D-Glucose 6-phosphate <=> D-Glucono-1,5-lactone 6-phosphate. beta-D-Glucose 6-phosphate + NADP+ <=> D-Glucono-1,5-lactone 6-phosphate + NADPH + H+ (R02736, EC 1.1.1.363, 1.1.1.49). Catalysed by glucose-6-phosphate 1-dehydrogenase: zwf (SAMCFNEI73_Ch0708). Alternatively: beta-D-Glucose 6-phosphate + NAD+ <=> D-Glucono-1,5-lactone 6-phosphate + NADH + H+ (R10907, EC 1.1.1.363). Catalysed by glucose-6-phosphate 1-dehydrogenase: zwf.
2. D-Glucono-1,5-lactone 6-phosphate <=> 6-Phospho-D-gluconate. D-Glucono-1,5-lactone 6-phosphate + H2O <=> 6-Phospho-D-gluconate (R02035, EC 3.1.1.31). Catalysed by 6-phosphogluconolactonase: pgl (SAMCFNEI73_Ch0707); 6-phosphogluconolactonase: pgl (SAMCFNEI73_pB0482).
3. 6-Phospho-D-gluconate <=> D-Ribulose 5-phosphate. 6-Phospho-D-gluconate + NADP+ <=> D-Ribulose 5-phosphate + CO2 + NADPH + H+ (R01528, EC 1.1.1.44). Catalysed by 6-phosphogluconate dehydrogenase: SAMCFNEI73_Ch2165. Alternatively: 6-Phospho-D-gluconate + NAD+ <=> D-Ribulose 5-phosphate + CO2 + NADH + H+ (R10221, EC 1.1.1.343). Catalysed by 6-phosphogluconate dehydrogenase: SAMCFNEI73_Ch2165.
4. D-Ribulose 5-phosphate <=> D-Xylulose 5-phosphate. Reaction R01529 (cbbE), as in step 13 of module M00165.
5. From the product of step 3: D-Ribulose 5-phosphate <=> D-Ribose 5-phosphate. Reaction R01056 (rpiA), as in step 12 of module M00165.
6. D-Ribose 5-phosphate + D-Xylulose 5-phosphate <=> Sedoheptulose 7-phosphate + D-Glyceraldehyde 3-phosphate. Reaction R01641 (cbbT, SAMCFNEI73_pA0163, SAMCFNEI73_pA0164, SAMCFNEI73_pC1938, SAMCFNEI73_pC1939), as in step 11 of module M00165.
7. Sedoheptulose 7-phosphate + D-Glyceraldehyde 3-phosphate <=> D-Erythrose 4-phosphate + D-Fructose 6-phosphate. Reaction R08575 (tal), as in step 9 of module M00165.
8. D-Erythrose 4-phosphate + D-Xylulose 5-phosphate <=> D-Fructose 6-phosphate + D-Glyceraldehyde 3-phosphate. Reaction R01067 (cbbT, SAMCFNEI73_pA0163, SAMCFNEI73_pA0164, SAMCFNEI73_pC1938, SAMCFNEI73_pC1939), as in step 7 of module M00165.
9. D-Fructose 6-phosphate <=> alpha-D-Glucose 6-phosphate. alpha-D-Glucose 6-phosphate <=> D-Fructose 6-phosphate (R13199, EC 5.3.1.9). Catalysed by glucose-6-phosphate isomerase: pgi (SAMCFNEI73_Ch0487).
10. alpha-D-Glucose 6-phosphate <=> beta-D-Glucose 6-phosphate (R02739, EC 5.3.1.9). Catalysed by glucose-6-phosphate isomerase: pgi.

[Entner-Doudoroff pathway, glucose-6P => glyceraldehyde-3P + pyruvate (module M00008, complete in this genome)]
1. beta-D-Glucose 6-phosphate <=> D-Glucono-1,5-lactone 6-phosphate. Reaction R02736 (zwf), as in step 1 of module M00004.
2. D-Glucono-1,5-lactone 6-phosphate <=> 6-Phospho-D-gluconate. Reaction R02035 (pgl), as in step 2 of module M00004.
3. 6-Phospho-D-gluconate <=> 2-Dehydro-3-deoxy-6-phospho-D-gluconate. 6-Phospho-D-gluconate <=> 2-Dehydro-3-deoxy-6-phospho-D-gluconate + H2O (R02036, EC 4.2.1.12). Catalysed by phosphogluconate dehydratase: edd (SAMCFNEI73_Ch0706).
4. 2-Dehydro-3-deoxy-6-phospho-D-gluconate <=> D-Glyceraldehyde 3-phosphate + Pyruvate (R05605, EC 4.1.2.14). Catalysed by 2-dehydro-3-deoxyphosphogluconate aldolase / (4S)-4-hydroxy-2-oxoglutarate aldolase: eda (SAMCFNEI73_Ch3310).

[Ectoine degradation, ectoine => aspartate (module M00919, complete in this genome)]
1. Ectoine <=> N(alpha)-Acetyl-L-2,4-diaminobutyrate. Ectoine + H2O <=> N(alpha)-Acetyl-L-2,4-diaminobutyrate (R09800, EC 3.5.4.44). Catalysed by ectoine hydrolase: SAMCFNEI73_pB0212, SAMCFNEI73_pB0218, SAMCFNEI73_pC1835.
2. N(alpha)-Acetyl-L-2,4-diaminobutyrate <=> L-2,4-Diaminobutanoate. N(alpha)-Acetyl-L-2,4-diaminobutyrate + H2O <=> L-2,4-Diaminobutanoate + Acetate (R09801, EC 3.5.1.125). Catalysed by N2-acetyl-L-2,4-diaminobutanoate deacetylase: SAMCFNEI73_pC1834.
3. L-2,4-Diaminobutanoate <=> L-Aspartate 4-semialdehyde. L-Glutamate + L-Aspartate 4-semialdehyde <=> 2-Oxoglutarate + L-2,4-Diaminobutanoate (R06977, EC 2.6.1.76). Catalysed by L-2,4-diaminobutyrate transaminase: prr (SAMCFNEI73_pB0376), SAMCFNEI73_pC1847.
4. L-Aspartate 4-semialdehyde <=> L-Aspartate. L-Aspartate 4-semialdehyde + NAD+ + H2O <=> L-Aspartate + NADH + H+ (R09805, EC 1.2.1.-). Catalysed by aspartate-semialdehyde dehydrogenase: gabD (SAMCFNEI73_pC1846).

[Assimilatory nitrate reduction, nitrate => ammonia (module M00531, complete in this genome)]
1. Nitrate <=> Nitrite. Nitrite + Acceptor + H2O <=> Nitrate + Reduced acceptor (R00798, EC 1.7.99.-). Catalysed by assimilatory nitrate reductase catalytic subunit: nasA (SAMCFNEI73_pC0728); nitrate reductase (cytochrome): napA (SAMCFNEI73_Ch1329); nitrate reductase (cytochrome), electron transfer subunit: napB (SAMCFNEI73_Ch1330).
2. Nitrite <=> Ammonia. Ammonia + 3 NAD+ + 2 H2O <=> Nitrite + 3 NADH + 3 H+ (R00787, EC 1.7.1.4). Catalysed by nitrite reductase [NAD(P)H] small subunit: nirD (SAMCFNEI73_pC0729); nitrite reductase [NAD(P)H] large subunit: nasD (SAMCFNEI73_pC0730). Alternatively: Ammonia + 3 NADP+ + 2 H2O <=> Nitrite + 3 NADPH + 3 H+ (R00789, EC 1.7.1.4). Catalysed by nitrite reductase [NAD(P)H] small subunit: nirD; nitrite reductase [NAD(P)H] large subunit: nasD.

[Phosphate acetyltransferase-acetate kinase pathway, acetyl-CoA => acetate (module M00579, complete in this genome)]
1. Acetyl-CoA <=> Acetyl phosphate. Acetyl-CoA + Orthophosphate <=> CoA + Acetyl phosphate (R00230, EC 2.3.1.8). Catalysed by phosphate acetyltransferase: pta (SAMCFNEI73_Ch2304).
2. Acetyl phosphate <=> Acetate. ATP + Acetate <=> ADP + Acetyl phosphate (R00315, EC 2.7.2.1). Catalysed by acetate kinase: ackA (SAMCFNEI73_Ch2305).

[CAM (Crassulacean acid metabolism), light (module M00169, complete in this genome)]
1. (S)-Malate <=> Pyruvate + CO2. (S)-Malate + NADP+ <=> Pyruvate + CO2 + NADPH + H+ (R00216, EC 1.1.1.40). Catalysed by malate dehydrogenase (oxaloacetate-decarboxylating)(NADP+): tme (SAMCFNEI73_Ch0404), dme (SAMCFNEI73_Ch2067).
2. Pyruvate <=> Phosphoenolpyruvate. ATP + Pyruvate + Orthophosphate <=> AMP + Phosphoenolpyruvate + Diphosphate (R00206, EC 2.7.9.1). Catalysed by pyruvate, orthophosphate dikinase: ppdK (SAMCFNEI73_Ch0992).

[Reductive citrate cycle (Arnon-Buchanan cycle) (module M00173, partly present)]
1. Acetyl-CoA <=> Pyruvate. Reaction R01196 or R10866. No gene is listed for this step.
2. Pyruvate <=> Phosphoenolpyruvate. Reaction R00206 (ppdK), as in step 2 of module M00169.
3. Phosphoenolpyruvate <=> Oxaloacetate. Reaction R00345. No gene is listed for this step.
Alternative to steps 2-3: Pyruvate <=> Oxaloacetate. ATP + Pyruvate + HCO3- <=> ADP + Orthophosphate + Oxaloacetate (R00344, EC 6.4.1.1). Catalysed by pyruvate carboxylase: pyc (SAMCFNEI73_Ch3661), pyc (SAMCFNEI73_pB0457).
4. Oxaloacetate <=> (S)-Malate. (S)-Malate + NAD+ <=> Oxaloacetate + NADH + H+ (R00342, EC 1.1.1.37). Catalysed by malate dehydrogenase: mdh (SAMCFNEI73_Ch3500).
5. (S)-Malate <=> Fumarate. (S)-Malate <=> Fumarate + H2O (R01082, EC 4.2.1.2). Catalysed by fumarate hydratase, class II: fumC (SAMCFNEI73_Ch2084).
6. Fumarate <=> Succinate. Quinone + Succinate <=> Hydroquinone + Fumarate (R02164, EC 1.3.5.1). Catalysed by succinate dehydrogenase flavoprotein subunit: sdhA (SAMCFNEI73_Ch3505); succinate dehydrogenase iron-sulfur subunit: sdhB (SAMCFNEI73_Ch3504); succinate dehydrogenase cytochrome b subunit: SAMCFNEI73_Ch3507; succinate dehydrogenase membrane anchor subunit: SAMCFNEI73_Ch3506.
7. Succinate <=> Succinyl-CoA. ATP + Succinate + CoA <=> ADP + Orthophosphate + Succinyl-CoA (R00405, EC 6.2.1.5). Catalysed by succinyl-CoA synthetase alpha subunit: sucD (SAMCFNEI73_Ch3498); succinyl-CoA synthetase beta subunit: sucC (SAMCFNEI73_Ch3499).
8. Succinyl-CoA <=> 2-Oxoglutarate. Reaction R01197. No gene is listed for this step.
9. 2-Oxoglutarate <=> Isocitrate. Isocitrate + NADP+ <=> 2-Oxoglutarate + CO2 + NADPH + H+ (R00267, EC 1.1.1.42). Catalysed by isocitrate dehydrogenase: icd (SAMCFNEI73_Ch2021).
10. Isocitrate <=> cis-Aconitate. Isocitrate <=> cis-Aconitate + H2O (R01900, EC 4.2.1.3). Catalysed by aconitate hydratase: acnA (SAMCFNEI73_Ch3609), acnA (SAMCFNEI73_pC1870).
11. cis-Aconitate <=> Citrate. Citrate <=> cis-Aconitate + H2O (R01325, EC 4.2.1.3). Catalysed by aconitate hydratase: acnA.
12. Citrate <=> (3S)-Citryl-CoA. Reaction R01322. No gene is listed for this step.
13. (3S)-Citryl-CoA <=> Oxaloacetate + Acetyl-CoA. Reaction R00354. No gene is listed for this step.

[Phenylacetate degradation, phenylaxetate => acetyl-CoA/succinyl-CoA (module M00878, partly present)]
1. Phenylacetic acid <=> Phenylacetyl-CoA. ATP + Phenylacetic acid + CoA <=> AMP + Diphosphate + Phenylacetyl-CoA (R02539, EC 6.2.1.30). Catalysed by phenylacetate-CoA ligase: paaK (SAMCFNEI73_Ch2911), paaK (SAMCFNEI73_pC0541).
2. Phenylacetyl-CoA <=> 2-(1,2-Epoxy-1,2-dihydrophenyl)acetyl-CoA. Phenylacetyl-CoA + Oxygen + NADPH + H+ <=> 2-(1,2-Epoxy-1,2-dihydrophenyl)acetyl-CoA + H2O + NADP+ (R09838, EC 1.14.13.149). Catalysed by ring-1,2-phenylacetyl-CoA epoxidase subunit PaaA: SAMCFNEI73_Ch2914, paaA (SAMCFNEI73_Ch2919); ring-1,2-phenylacetyl-CoA epoxidase subunit PaaB: paaB (SAMCFNEI73_Ch2918); ring-1,2-phenylacetyl-CoA epoxidase subunit PaaC: paaC (SAMCFNEI73_Ch2917); ring-1,2-phenylacetyl-CoA epoxidase subunit PaaD: paaD (SAMCFNEI73_Ch2916); ring-1,2-phenylacetyl-CoA epoxidase subunit PaaE: paaE (SAMCFNEI73_Ch2915).
3. 2-(1,2-Epoxy-1,2-dihydrophenyl)acetyl-CoA <=> 2-Oxepin-2(3H)-ylideneacetyl-CoA (R09837, EC 5.3.3.18). Catalysed by 2-(1,2-epoxy-1,2-dihydrophenyl)acetyl-CoA isomerase: paaG (SAMCFNEI73_Ch2909).
4. 2-Oxepin-2(3H)-ylideneacetyl-CoA <=> 3-Oxo-5,6-dehydrosuberyl-CoA semialdehyde. 2-Oxepin-2(3H)-ylideneacetyl-CoA + H2O <=> 3-Oxo-5,6-dehydrosuberyl-CoA semialdehyde (R09836, EC 3.3.2.12). Catalysed by oxepin-CoA hydrolase / 3-oxo-5,6-dehydrosuberyl-CoA semialdehyde dehydrogenase: paaN (SAMCFNEI73_Ch2913).
5. 3-Oxo-5,6-dehydrosuberyl-CoA semialdehyde <=> 3-Oxo-5,6-dehydrosuberyl-CoA. 3-Oxo-5,6-dehydrosuberyl-CoA semialdehyde + NADP+ + H2O <=> 3-Oxo-5,6-dehydrosuberyl-CoA + NADPH + H+ (R09820, EC 1.2.1.91). Catalysed by oxepin-CoA hydrolase / 3-oxo-5,6-dehydrosuberyl-CoA semialdehyde dehydrogenase: paaN.
6. 3-Oxo-5,6-dehydrosuberyl-CoA <=> 5-Carboxy-2-pentenoyl-CoA. 3-Oxo-5,6-dehydrosuberyl-CoA + CoA <=> 5-Carboxy-2-pentenoyl-CoA + Acetyl-CoA (R09839, EC 2.3.1.223). Catalysed by 2-(1,2-epoxy-1,2-dihydrophenyl)acetyl-CoA isomerase: paaG.
7. 5-Carboxy-2-pentenoyl-CoA <=> (3S)-3-Hydroxyadipyl-CoA. 5-Carboxy-2-pentenoyl-CoA + H2O <=> (3S)-3-Hydroxyadipyl-CoA (R06942, EC 4.2.1.17). Catalysed by enoyl-CoA hydratase: fadB (SAMCFNEI73_Ch0370); 3-hydroxyacyl-CoA dehydrogenase / enoyl-CoA hydratase / 3-hydroxybutyryl-CoA epimerase: fadB (SAMCFNEI73_Ch0525).
8. (3S)-3-Hydroxyadipyl-CoA <=> 3-Oxoadipyl-CoA. (3S)-3-Hydroxyadipyl-CoA + NAD+ <=> 3-Oxoadipyl-CoA + NADH + H+ (R06941, EC 1.1.1.157, 1.1.1.35). Catalysed by 3-hydroxybutyryl-CoA dehydrogenase: hbdA (SAMCFNEI73_Ch3016); 3-hydroxyacyl-CoA dehydrogenase / enoyl-CoA hydratase / 3-hydroxybutyryl-CoA epimerase: fadB.
9. 3-Oxoadipyl-CoA <=> Succinyl-CoA. Succinyl-CoA + Acetyl-CoA <=> CoA + 3-Oxoadipyl-CoA (R00829, EC 2.3.1.174). Catalysed by 3-oxoadipyl-CoA thiolase: pcaF (SAMCFNEI73_pC0496).

[Formaldehyde assimilation, serine pathway (module M00346, partly present)]
1. Glycine <=> L-Serine. 5,10-Methylenetetrahydrofolate + Glycine + H2O <=> Tetrahydrofolate + L-Serine (R00945, EC 2.1.2.1). Catalysed by glycine hydroxymethyltransferase: glyA (SAMCFNEI73_Ch1277).
2. L-Serine <=> Hydroxypyruvate. L-Serine + Glyoxylate <=> Hydroxypyruvate + Glycine (R00588, EC 2.6.1.45). Catalysed by alanine-glyoxylate transaminase / serine-glyoxylate transaminase / serine-pyruvate transaminase: sgaA (SAMCFNEI73_pC0655), sgaA (SAMCFNEI73_pC1570).
3. Hydroxypyruvate <=> D-Glycerate. D-Glycerate + NAD+ <=> Hydroxypyruvate + NADH + H+ (R01388, EC 1.1.1.26, 1.1.1.81). Catalysed by glyoxylate reductase: gyaR (SAMCFNEI73_Ch0193); glyoxylate/hydroxypyruvate reductase: ghrA (SAMCFNEI73_Ch0212), SAMCFNEI73_pC0235, SAMCFNEI73_pC0337, ghrA (SAMCFNEI73_pC0649).
4. D-Glycerate <=> 2-Phospho-D-glycerate. D-Glycerate + ATP <=> 2-Phospho-D-glycerate + ADP (R08572, EC 2.7.1.165). Catalysed by glycerate 2-kinase: ttuD (SAMCFNEI73_Ch3692), SAMCFNEI73_pC0355, ttuD (SAMCFNEI73_pC0603).
5. 2-Phospho-D-glycerate <=> Phosphoenolpyruvate. 2-Phospho-D-glycerate <=> Phosphoenolpyruvate + H2O (R00658, EC 4.2.1.11). Catalysed by enolase 1/2/3: eno (SAMCFNEI73_Ch1572).
6. Phosphoenolpyruvate <=> Oxaloacetate. Reaction R00345. No gene is listed for this step.
7. Oxaloacetate <=> (S)-Malate. Reaction R00342 (mdh), as in step 4 of module M00173.
8. (S)-Malate <=> L-Malyl-CoA. ATP + (S)-Malate + CoA <=> ADP + Orthophosphate + L-Malyl-CoA (R01256, EC 6.2.1.9). Catalysed by malate-CoA ligase subunit alpha: mtkB (SAMCFNEI73_pC0658); malate-CoA ligase subunit beta: mtkA (SAMCFNEI73_pC0657).
9. L-Malyl-CoA <=> Glyoxylate. L-Malyl-CoA <=> Acetyl-CoA + Glyoxylate (R00473, EC 4.1.3.24). Catalysed by malyl-CoA/(S)-citramalyl-CoA lyase: mcl (SAMCFNEI73_pC0656).
10. Glyoxylate <=> Glycine. Reaction R00588 (sgaA), as in step 2 of module M00346.

[Ethylmalonyl pathway (module M00373, partly present)]
1. Acetyl-CoA <=> Acetoacetyl-CoA. 2 Acetyl-CoA <=> CoA + Acetoacetyl-CoA (R00238, EC 2.3.1.9). Catalysed by acetyl-CoA C-acetyltransferase: fadA (SAMCFNEI73_Ch0526), vraB (SAMCFNEI73_Ch0934), atoB (SAMCFNEI73_Ch3366), phbA (SAMCFNEI73_Ch3646).
2. Acetoacetyl-CoA <=> (R)-3-Hydroxybutanoyl-CoA. (R)-3-Hydroxybutanoyl-CoA + NADP+ <=> Acetoacetyl-CoA + NADPH + H+ (R01977, EC 1.1.1.36). Catalysed by acetoacetyl-CoA reductase: phbB (SAMCFNEI73_Ch3645).
3. (R)-3-Hydroxybutanoyl-CoA <=> Crotonoyl-CoA. Reaction R03027. No gene is listed for this step.
4. Crotonoyl-CoA <=> (2S)-Ethylmalonyl-CoA. Reaction R09291. No gene is listed for this step.
5. (2S)-Ethylmalonyl-CoA <=> (2R)-Ethylmalonyl-CoA (R09979, EC 5.1.99.1). Catalysed by methylmalonyl-CoA/ethylmalonyl-CoA epimerase: SAMCFNEI73_Ch1397, SAMCFNEI73_pB0192.
6. (2R)-Ethylmalonyl-CoA <=> (2S)-Methylsuccinyl-CoA. Reaction R09292. No gene is listed for this step.
7. (2S)-Methylsuccinyl-CoA <=> 2-Methylfumaryl-CoA. Reaction R09293. No gene is listed for this step.
8. 2-Methylfumaryl-CoA <=> L-erythro-3-Methylmalyl-CoA. Reaction R05076. No gene is listed for this step.
9. L-erythro-3-Methylmalyl-CoA <=> Propanoyl-CoA + Glyoxylate. Propanoyl-CoA + Glyoxylate <=> L-erythro-3-Methylmalyl-CoA (R00934, EC 4.1.3.24). Catalysed by malyl-CoA/(S)-citramalyl-CoA lyase: mcl.
10. Glyoxylate <=> L-Malyl-CoA. Reaction R00473 (mcl), as in step 9 of module M00346.
11. L-Malyl-CoA <=> (S)-Malate. Reaction R10612. No gene is listed for this step.
12. From the product of step 9: Propanoyl-CoA <=> (S)-Methylmalonyl-CoA. ATP + Propanoyl-CoA + HCO3- <=> ADP + Orthophosphate + (S)-Methylmalonyl-CoA (R01859, EC 6.4.1.3). Catalysed by propionyl-CoA carboxylase alpha subunit: pccA (SAMCFNEI73_pC0545); propionyl-CoA carboxylase beta subunit: pccB (SAMCFNEI73_pC0547); acetyl-CoA/propionyl-CoA/long-chain acyl-CoA carboxylase, biotin carboxylase, biotin carboxyl carrier protein: bccA (SAMCFNEI73_pC1575).
13. (S)-Methylmalonyl-CoA <=> (R)-Methylmalonyl-CoA. (R)-Methylmalonyl-CoA <=> (S)-Methylmalonyl-CoA (R02765, EC 5.1.99.1). Catalysed by methylmalonyl-CoA/ethylmalonyl-CoA epimerase: SAMCFNEI73_Ch1397, SAMCFNEI73_pB0192.
14. (R)-Methylmalonyl-CoA <=> Succinyl-CoA (R00833, EC 5.4.99.2). Catalysed by methylmalonyl-CoA mutase: bhbA (SAMCFNEI73_pB0191), bhbA (SAMCFNEI73_pC0543).

[Ectoine biosynthesis, aspartate => ectoine (module M00033, partly present)]
1. L-Aspartate <=> 4-Phospho-L-aspartate. ATP + L-Aspartate <=> ADP + 4-Phospho-L-aspartate (R00480, EC 2.7.2.4). Catalysed by aspartate kinase: lysC (SAMCFNEI73_Ch2983).
2. 4-Phospho-L-aspartate <=> L-Aspartate 4-semialdehyde. L-Aspartate 4-semialdehyde + Orthophosphate + NADP+ <=> 4-Phospho-L-aspartate + NADPH + H+ (R02291, EC 1.2.1.11). Catalysed by aspartate-semialdehyde dehydrogenase: asd (SAMCFNEI73_Ch3701).
3. L-Aspartate 4-semialdehyde <=> L-2,4-Diaminobutanoate. Reaction R06977 (prr, SAMCFNEI73_pC1847), as in step 3 of module M00919.
4. L-2,4-Diaminobutanoate <=> N(gamma)-Acetyldiaminobutyrate. Reaction R06978. No gene is listed for this step.
5. N(gamma)-Acetyldiaminobutyrate <=> Ectoine. N(gamma)-Acetyldiaminobutyrate <=> H2O + Ectoine (R06979, EC 4.2.1.108). Catalysed by L-ectoine synthase: ectC (SAMCFNEI73_Ch3714).

[Assimilatory sulfate reduction, sulfate => H2S (module M00176, partly present)]
1. Sulfate <=> Adenylyl sulfate. ATP + Sulfate <=> Diphosphate + Adenylyl sulfate (R00529, EC 2.7.7.4). Catalysed by bifunctional enzyme CysN/CysC: nodQ (SAMCFNEI73_pB0079), nodQ (SAMCFNEI73_pC0781); sulfate adenylyltransferase subunit 1: cysN (SAMCFNEI73_Ch1002); sulfate adenylyltransferase subunit 2: cysD (SAMCFNEI73_Ch1003), nodP (SAMCFNEI73_pB0078), nodP (SAMCFNEI73_pC0780).
2. Adenylyl sulfate <=> 3'-Phosphoadenylyl sulfate. ATP + Adenylyl sulfate <=> ADP + 3'-Phosphoadenylyl sulfate (R00509, EC 2.7.1.25). Catalysed by bifunctional enzyme CysN/CysC: nodQ.
3. 3'-Phosphoadenylyl sulfate <=> Sulfite. Thioredoxin + 3'-Phosphoadenylyl sulfate <=> Thioredoxin disulfide + Sulfite + Adenosine 3',5'-bisphosphate (R02021, EC 1.8.4.8). Catalysed by phosphoadenosine phosphosulfate reductase: cysH (SAMCFNEI73_Ch1004).
4. Sulfite <=> Hydrogen sulfide. Hydrogen sulfide + 3 NADP+ + 3 H2O <=> Sulfite + 3 NADPH + 3 H+ (R00858, EC 1.8.1.2). Catalysed by sulfite reductase (NADPH) hemoprotein beta-component: sir (SAMCFNEI73_Ch1599).

[Denitrification, nitrate => nitrogen (module M00529, partly present)]
1. Nitrate <=> Nitrite. Reaction R00798 (nasA, napA, napB), as in step 1 of module M00531.
Alternative to step 1: Nitrate => Nitrite. 2 Ferrocytochrome + Nitrate <=> 2 Ferricytochrome + Nitrite + H2O (R03071, EC 1.9.6.1). Catalysed by nitrate reductase (cytochrome): napA.
2. Nitrite <=> Nitric oxide. Nitric oxide + H2O + Ferricytochrome c <=> Nitrite + Ferrocytochrome c + H+ (R00783, EC 1.7.2.1). Catalysed by nitrite reductase (NO-forming): nirK (SAMCFNEI73_Ch1322). Alternatively: Nitric oxide + H2O + Oxidized azurin <=> Nitrite + Reduced azurin + H+ (R00785, EC 1.7.2.1). Catalysed by nitrite reductase (NO-forming): nirK.
3. Nitric oxide <=> Nitrous oxide. 2 Nitric oxide + 2 Ferrocytochrome c + 2 H+ <=> Nitrous oxide + 2 Ferricytochrome c + H2O (R00294, EC 1.7.2.5). Catalysed by nitric oxide reductase subunit C: norC (SAMCFNEI73_Ch1304); nitric oxide reductase subunit B: norB (SAMCFNEI73_Ch1305).
4. Nitrous oxide <=> Nitrogen. Reaction R02804. No gene is listed for this step.

[Galacturonate degradation, bacteria, galacturonate => pyruvate + glyceraldehyde-3P (module M00631, partly present)]
1. D-Galacturonate <=> D-Tagaturonate (R01983, EC 5.3.1.12). Catalysed by glucuronate isomerase: SAMCFNEI73_pC1038.
2. D-Tagaturonate <=> D-Altronate. Reaction R02555. No gene is listed for this step.
3. D-Altronate <=> 2-Dehydro-3-deoxy-D-gluconate. Reaction R01540. No gene is listed for this step.
4. 2-Dehydro-3-deoxy-D-gluconate <=> 2-Dehydro-3-deoxy-6-phospho-D-gluconate. ATP + 2-Dehydro-3-deoxy-D-gluconate <=> ADP + 2-Dehydro-3-deoxy-6-phospho-D-gluconate (R01541, EC 2.7.1.45). Catalysed by 2-dehydro-3-deoxygluconokinase: kdgK (SAMCFNEI73_Ch2706).
5. 2-Dehydro-3-deoxy-6-phospho-D-gluconate <=> Pyruvate + D-Glyceraldehyde 3-phosphate. Reaction R05605 (eda), as in step 4 of module M00008.

[Further reactions]
Acetyl-CoA <=> Malonyl-CoA. ATP + Acetyl-CoA + HCO3- <=> ADP + Orthophosphate + Malonyl-CoA (R00742, EC 6.4.1.2). Catalysed by acetyl-CoA carboxylase, biotin carboxylase subunit: accC (SAMCFNEI73_Ch1440), accC (SAMCFNEI73_pC1373); acetyl-CoA carboxylase carboxyl transferase subunit alpha: accA (SAMCFNEI73_Ch3050); acetyl-CoA carboxylase carboxyl transferase subunit beta: accD (SAMCFNEI73_Ch0032); acetyl-CoA carboxylase biotin carboxyl carrier protein: accB (SAMCFNEI73_Ch1441), accB (SAMCFNEI73_pC1374); acetyl-CoA/propionyl-CoA/long-chain acyl-CoA carboxylase, biotin carboxylase, biotin carboxyl carrier protein: bccA.
3-Hydroxypropionyl-CoA <=> Propenoyl-CoA. 3-Hydroxypropionyl-CoA <=> Propenoyl-CoA + H2O (R03045, EC 4.2.1.17). Catalysed by enoyl-CoA hydratase: fadB; 3-hydroxyacyl-CoA dehydrogenase / enoyl-CoA hydratase / 3-hydroxybutyryl-CoA epimerase: fadB.
(3S)-Citramalyl-CoA <=> Acetyl-CoA + Pyruvate (R00237, EC 4.1.3.25). Catalysed by malyl-CoA/(S)-citramalyl-CoA lyase: mcl.
Crotonoyl-CoA <=> (S)-3-Hydroxybutanoyl-CoA. (S)-3-Hydroxybutanoyl-CoA <=> Crotonoyl-CoA + H2O (R03026, EC 4.2.1.17). Catalysed by enoyl-CoA hydratase: fadB; 3-hydroxyacyl-CoA dehydrogenase / enoyl-CoA hydratase / 3-hydroxybutyryl-CoA epimerase: fadB.
(S)-3-Hydroxybutanoyl-CoA <=> Acetoacetyl-CoA. (S)-3-Hydroxybutanoyl-CoA + NAD+ <=> Acetoacetyl-CoA + NADH + H+ (R01975, EC 1.1.1.35). Catalysed by 3-hydroxyacyl-CoA dehydrogenase / enoyl-CoA hydratase / 3-hydroxybutyryl-CoA epimerase: fadB; 3-hydroxyacyl-CoA dehydrogenase: SAMCFNEI73_Ch2908.
Catechol <=> 2-Hydroxymuconate semialdehyde. Catechol + Oxygen <=> 2-Hydroxymuconate semialdehyde (R00816, EC 1.13.11.2). Catalysed by catechol 2,3-dioxygenase: catE (SAMCFNEI73_Ch1058).
2-Hydroxymuconate <=> gamma-Oxalocrotonate (R03966, EC 5.3.2.6). Catalysed by 4-oxalocrotonate tautomerase: SAMCFNEI73_Ch0739, SAMCFNEI73_Ch2205.
2-Hydroxymuconate semialdehyde <=> 2-Hydroxy-2,4-pentadienoate. 2-Hydroxy-2,4-pentadienoate + Formate <=> 2-Hydroxymuconate semialdehyde + H2O (R02604, EC 3.7.1.9). Catalysed by 2-hydroxymuconate-semialdehyde hydrolase: SAMCFNEI73_pB0463.
4-Methylcatechol <=> 2-Hydroxy-5-methyl-cis,cis-muconic semialdehyde. 4-Methylcatechol + Oxygen <=> 2-Hydroxy-5-methyl-cis,cis-muconic semialdehyde (R05295, EC 1.13.11.2). Catalysed by catechol 2,3-dioxygenase: catE.
2-Hydroxy-5-methyl-cis,cis-muconate <=> 2-Oxo-5-methyl-cis-muconate (R05389, EC 5.3.2.6). Catalysed by 4-oxalocrotonate tautomerase: SAMCFNEI73_Ch0739, SAMCFNEI73_Ch2205.
